Geraniol degradation in an organism or community that the file does not name
Subsystem of Draft_meliloti_refined_model (diCenzo-GC/Tn-Core), a genome-scale metabolic model of an organism or community that the file does not name. It holds 5 reactions and 5 genes.
The model file names no subsystems; reactions are grouped by the subsystem or pathway that their identifiers have in BiGG, VMH, KEGG or MetaCyc, so a group may be only a fragment of its pathway.

reaction | equation | compartment | EC | gene rule | PMID
rxn07875_c0: rxn07875 | H2O + NAD + Geranial <=> 2 H+ + NADH + Geranic acid | cytosol | 1.2.1.-, 1.2.1.86 | smc04410 | -
rxn07879_c0: 3 hydroxy 3 4 methylpent 3 en 1 ylglutaryl CoA acetate lyase 7 methyl 3 oxooct 6 enoyl CoA forming | 3-Hydroxy-3-(4-methylpent-3-en-1-yl)glutaryl-CoA <=> Acetate + 7-Methyl-3-oxo-6-octenoyl-CoA | cytosol | 4.1.3.26, 4.1.3.4 | smb20299 | -
rxn07876_c0: rxn07876 | H2O + NAD + (R)-(+)-Citronellal <=> 2 H+ + NADH + Citronellate | cytosol | 1.2.1.- | smc04410 | -
rxn07885_c0: rxn07885 | H2O + NAD + (S)-(-)-Citronellal <=> 2 H+ + NADH + Citronellate | cytosol | 1.2.1.- | smc04410 | -
rxn07883_c0: 3-hydroxy-5-methylhex-4-enoyl-CoA:NAD+ oxidoreductase | NAD + 3-Hydroxy-5-methylhex-4-enoyl-CoA <=> H+ + NADH + 5-Methyl-3-oxo-4-hexenoyl-CoA | cytosol | 1.1.1.35 | smc01638 or sma1452 or smc02227 | -

Genes: smc04410, smb20299, smc01638, sma1452, smc02227